L-isoleucine biosynthesis I (from threonine) in an organism or community that the file does not name
Subsystem of bin_023 (David-Lee86/min-com-choc), a genome-scale metabolic model of an organism or community that the file does not name. It holds 7 reactions and 10 genes.

1. RXN-15122
   L-threonine → (2Z)-2-aminobut-2-enoate + H2O + H+  (cytosol)

2. RXN-15121
   (2Z)-2-aminobut-2-enoate → 2-iminobutanoate  (cytosol)

3. RXN-15123
   2-iminobutanoate + H2O + H+ → 2-oxobutanoate + ammonium  (cytosol)
   Genes: bin_023_contig70_30208_30537_+

4. 2-aceto-2-hydroxy-butyrate synthase
   H+ + pyruvate + 2-oxobutanoate → (S)-2-aceto-2-hydroxybutanoate + CO2  (cytosol)
   Genes: (bin_023_contig66_3_914_+) or (bin_023_contig91_3_356_-) or (bin_023_contig101_58580_60232_+) or (bin_023_contig66_932_1189_+)

5. ketol-acid reductoisomerase (2-Acetolactate)
   H+ + (S)-2-aceto-2-hydroxybutanoate + NADPH → (R)-2,3-dihydroxy-3-methylpentanoate + NADP+  (cytosol)
   Genes: bin_023_contig66_8435_9910_+

6. 2,3-Dihydroxy-3-methylvalerate dehydratase
   (R)-2,3-dihydroxy-3-methylpentanoate → (3S)-3-methyl-2-oxopentanoate + H2O  (cytosol)
   Genes: (bin_023_contig66_2270_2803_+) or (bin_023_contig66_3880_4122_+) or (bin_023_contig66_2862_3872_+)

7. L-Isoleucine:2-oxoglutarate aminotransferase
   L-glutamate + (3S)-3-methyl-2-oxopentanoate → L-isoleucine + 2-oxoglutarate  (cytosol)
   Genes: bin_023_contig66_1212_2138_+